colupulone and cohumulone biosynthesis in an organism or community that the file does not name
Subsystem of filtered-Reactions.tbl (DriesClose/Validation-PaRMMoSaHN), a genome-scale metabolic model of an organism or community that the file does not name. It holds 3 reactions.

- ATP + CoA + Acetate -> PPi + H+ + AMP + Acetyl-CoA in the cytosol. Acetate:CoA ligase (AMP-forming) (EC 6.2.1.1), no gene assigned.
- ATP + Acetate -> PPi + Acetyl adenylate in the cytosol. ATP:acetate adenylyltransferase (EC 6.2.1.1), no gene assigned.
- CoA + Acetyl adenylate -> H+ + AMP + Acetyl-CoA in the cytosol. acetyl adenylate:CoA acetyltransferase (EC 6.2.1.1), no gene assigned.